# Cardiolipin Biosynthesis CL(20:4(5Z,8Z,11Z,14Z)/18:2(9Z,12Z)/20:2(11Z,14Z)/22:6(4Z,7Z,10Z,13Z,16Z,19Z)) (SMP0242968)

Organism: Homo sapiens
Category: Metabolite Pathway / Metabolic

## Description
Cardiolipin (CL) is an important component of the inner mitochondrial membrane where it constitutes about 20% of the total lipid composition. It is essential for the optimal function of numerous enzymes that are involved in mitochondrial energy metabolism (Wikipedia). Cardiolipin biosynthesis occurs mainly in the mitochondria, but there also exists an alternative synthesis route for CDP-diacylglycerol that takes place in the endoplasmic reticulum. This second route may supplement this pathway. All membrane-localized enzymes are coloured dark green in the image. First, dihydroxyacetone phosphate (or glycerone phosphate) from glycolysis is used by the cytosolic enzyme glycerol-3-phosphate dehydrogenase [NAD(+)] to synthesize sn-glycerol 3-phosphate. Second, the mitochondrial outer membrane enzyme glycerol-3-phosphate acyltransferase esterifies an acyl-group to the sn-1 position of sn-glycerol 3-phosphate to form 1-acyl-sn-glycerol 3-phosphate (lysophosphatidic acid or LPA). Third, the enzyme 1-acyl-sn-glycerol-3-phosphate acyltransferase converts LPA into phosphatidic acid (PA or 1,2-diacyl-sn-glycerol 3-phosphate) by esterifying an acyl-group to the sn-2 position of the glycerol backbone. PA is then transferred to the inner mitochondrial membrane to continue cardiolipin synthesis. Fourth, magnesium-dependent phosphatidate cytidylyltransferase catalyzes the conversion of PA into CDP-diacylglycerol. Fifth, CDP-diacylglycerol--glycerol-3-phosphate 3-phosphatidyltransferase synthesizes phosphatidylglycerophosphate (PGP). Sixth, phosphatidylglycerophosphatase and protein-tyrosine phosphatase dephosphorylates PGP to form phosphatidylglycerol (PG). Last, cardiolipin synthase catalyzes the synthesis of cardiolipin by transferring a phosphatidyl group from a second CDP-diacylglycerol to PG. It requires a divalent metal cation cofactor.

## Reactions among these elements
1. Dihydroxyacetone phosphate + NADH => Glycerol 3-phosphate + NAD; catalysed by Glycerol-3-phosphate dehydrogenase [NAD(+)], cytoplasmic (GPD1)
2. Arachidonyl-CoA + Glycerol 3-phosphate => Coenzyme A + LysoPA(20:4(5Z,8Z,11Z,14Z)/0:0); catalysed by Glycerol-3-phosphate acyltransferase (GPAM)
3. LysoPA(20:4(5Z,8Z,11Z,14Z)/0:0) + Linoleoyl-CoA => PA(20:4(5Z,8Z,11Z,14Z)/18:2(9Z,12Z)) + Coenzyme A; catalysed by 1-Acyl-sn-glycerol-3-phosphate acyltransferase epsilon (AGPAT5)
4. Cytidine triphosphate + PA(20:4(5Z,8Z,11Z,14Z)/18:2(9Z,12Z)) => Pyrophosphate + CDP-DG(20:4(5Z,8Z,11Z,14Z)/18:2(9Z,12Z)); catalysed by Phosphatidate cytidylyltransferase 2 (CDS2)
5. CDP-DG(20:4(5Z,8Z,11Z,14Z)/18:2(9Z,12Z)) + Glycerol 3-phosphate => PGP(20:4(5Z,8Z,11Z,14Z)/18:2(9Z,12Z)) + Cytidine monophosphate; catalysed by CDP-diacylglycerol--glycerol-3-phosphate 3-phosphatidyltransferase, mitochondrial (PGS1)

## Proteins
Glycerol-3-phosphate dehydrogenase [NAD(+)], cytoplasmic (GPD1, P21695); 1-Acyl-sn-glycerol-3-phosphate acyltransferase epsilon (AGPAT5, Q9NUQ2); Phosphatidate cytidylyltransferase 2 (CDS2, O95674); CDP-diacylglycerol--glycerol-3-phosphate 3-phosphatidyltransferase, mitochondrial (PGS1, Q32NB8); Phosphatidylglycerophosphatase and protein-tyrosine phosphatase 1 (PTPMT1, Q8WUK0); Cardiolipin synthase (CRLS1, Q9UJA2); Glycerol-3-phosphate acyltransferase

## Genes in the diagram
GPAM

## Metabolites
Arachidonyl-CoA; CDP-DG(20:4(5Z,8Z,11Z,14Z)/18:2(9Z,12Z)); Coenzyme A; Cytidine monophosphate; Cytidine triphosphate; Dihydroxyacetone phosphate; Glycerol 3-phosphate; Hydrogen Ion; Linoleoyl-CoA; LysoPA(20:4(5Z,8Z,11Z,14Z)/0:0); NAD; NADH; PA(20:4(5Z,8Z,11Z,14Z)/18:2(9Z,12Z)); PG(16:0/16:0); PGP(20:4(5Z,8Z,11Z,14Z)/18:2(9Z,12Z)); Phosphate; Pyrophosphate; Water

## References
PMID 16678169, PMID 21173190, PMID 22409430, PMID 16460752, PMID 24549054, PMID 7772607, PMID 14702039, PMID 17974005